A KEGG organism pathway
Organism: Buchnera aphidicola Ua (Uroleucon ambrosiae) (Prokaryotes > Bacteria > Enterobacteria > Buchnera)
Derived from the reference map by orthology, which does not show that the pathway is active here.

[Genes]
* dnaQ (BUAMB_231): DNA polymerase III epsilon chain [K02342; EC 2.7.7.7]
* dnaE (BUAMB_221): DNA polymerase III alpha chain [K02337; EC 2.7.7.7]
* dnaX (BUAMB_456): DNA polymerase III subunits gamma and tau [K02343; EC 2.7.7.7]
* holB (BUAMB_333): DNA polymerase III delta' subunit [K02341; EC 2.7.7.7]
* holA (BUAMB_420): DNA polymerase III delta subunit [K02340; EC 2.7.7.7]
* dnaN (BUAMB_011): DNA polymerase III beta chain [K02338; EC 2.7.7.7]
* dnaB (BUAMB_521): replicative DNA helicase [K02314; EC 5.6.2.3]
* dnaG (BUAMB_052): DNA primase [K02316; EC 2.7.7.101]
* ssb (BUAMB_520): single-strand binding protein [K03111]
* rnhA (BUAMB_230): ribonuclease H [K03469; EC 3.1.26.4]
* lig (BUAMB_063): DNA ligase (NAD+) [K01972; EC 6.5.1.2]

This pathway is DNA replication - Buchnera aphidicola Ua (Uroleucon ambrosiae).
KEGG pathway buh03030
Class: Genetic Information Processing > Replication and repair
